One subsystem of . (ModelSEED/MicrobiomeNotebooks), a genome-scale metabolic model of Dorea longicatena DSM 13814: 29 reactions and 19 genes.
The model file names no subsystems; reactions are grouped by the subsystem or pathway that their identifiers have in BiGG, VMH, KEGG or MetaCyc, so a group may be only a fragment of its pathway.

- S-Adenosyl-L-methionine + Precorrin 2 <=> S-Adenosyl-homocysteine + H+ + Precorrin 3A in the cytosol. S-Adenosyl-L-methionine:precorrin-4 C20-methyltransferase (EC 2.1.1.130), encoded by KJIPPC_04095.
- S-Adenosyl-L-methionine + Cobalt-precorrin 4 <=> S-Adenosyl-homocysteine + H+ + Cobalt-precorrin 5 in the cytosol. cobalt-precorrin-4 methyltransferase (EC 2.1.1.133), encoded by KJIPPC_03890.
- S-Adenosyl-L-methionine + Precorrin 4 <=> S-Adenosyl-homocysteine + H+ + Precorrin 5 in the cytosol. S-adenosyl-L-methionine:precorrin-4 C11 methyltransferase (EC 2.1.1.133), encoded by KJIPPC_03890.
- S-Adenosyl-L-methionine + Cobalt-precorrin 5B <=> S-Adenosyl-homocysteine + H+ + Cobalt-precorrin 6 in the cytosol. S-adenosyl-L-methionine:cobalt-precorrin-5B (C1)-methyltransferase (EC 2.1.1.195), encoded by KJIPPC_03885.
- S-Adenosyl-L-methionine + Precorrin 3B <=> S-Adenosyl-homocysteine + 2 H+ + Precorrin 4 in the cytosol. S-Adenosyl-L-methionine:precorrin-3B C17-methyltransferase (EC 2.1.1.131), encoded by KJIPPC_03900.
- S-Adenosyl-L-methionine + Cobalt-precorrin 3 <=> S-Adenosyl-homocysteine + Cobalt-precorrin 4 in the cytosol. precorrin-3B C17-methyltransferase (EC 2.1.1.131), encoded by KJIPPC_03900.
- S-Adenosyl-L-methionine + Cobalt-precorrin 6B <=> S-Adenosyl-homocysteine + H+ + Cobalt-precorrin 7 in the cytosol. rxn07588 (EC 2.1.1.-, 2.1.1.132), encoded by KJIPPC_03905.
- S-Adenosyl-L-methionine + Cobalt-precorrin 2 <=> S-Adenosyl-homocysteine + H+ + Cobalt-factor III in the cytosol. S-adenosyl-L-methionine:cobalt-factor-II C20-methyltransferase (EC 2.1.1.151), encoded by KJIPPC_04095.
- S-Adenosyl-L-methionine + Cobalt-precorrin 7 => CO2 + S-Adenosyl-homocysteine + Cobalt-precorrin 8 in the cytosol. S-adenosyl-L-methionine:precorrin-7 C15-methyltransferase (C-12-decarboxylating) (EC 2.1.1.196), encoded by KJIPPC_03905.
- 2 H+ + Cobalt-precorrin 8 <=> Cobyrinate in the cytosol. precorrin-8X methylmutase (EC 5.4.1.2, 5.4.99.60), encoded by KJIPPC_03960.
- 2 H2O + 2 ATP + 2 L-Glutamine + Cobyrinate => 2 ADP + 2 Phosphate + 2 L-Glutamate + 2 H+ + Cob(II)yrinate diamide in the cytosol. cobyrinate:L-glutamine amido-ligase (ADP-forming) (EC 6.3.5.11), encoded by KJIPPC_03910.
- S-Adenosyl-L-methionine + Cobalt-precorrin 7 => S-Adenosyl-homocysteine + H+ + Cobalt-precorrin 8 in the cytosol. S-adenosyl-L-methionine:cobalt-precorrin-7 C5-methyltransferase (EC 2.1.1.289), encoded by KJIPPC_03905.
- NADPH + H+ + Cobalt-precorrin 6 <=> NADP + Cobalt-precorrin 6B in the cytosol. precorrin-6A reductase (EC 1.3.1.54), encoded by KJIPPC_03905.
- H2O + Cobalt-precorrin 5 <=> Acetaldehyde + Cobalt-precorrin 5B in the cytosol. cobalt-precorrin 5A acylhydrolase (EC 3.7.1.12), encoded by KJIPPC_03895.
- ATP + H+ + Cob(I)yrinate diamide => Triphosphate + Adenosyl cobyrinate diamide in the cytosol. ATP:cob(I)yrinic acid-a,c-diamide Cobeta-adenosyltransferase (EC 2.5.1.17), encoded by KJIPPC_02160.
- ATP + Cbl <=> Calomide + Triphosphate in the cytosol. ATP:cob(I)alamin Co-beta-adenosyltransferase (EC 2.5.1.17), encoded by KJIPPC_02160.
- alpha-Ribazole + Adenosylcobinamide-GDP <=> H+ + GMP + Calomide in the cytosol. Adenosylcobalamin 5'-phosphate synthase (EC 2.7.8.26), encoded by KJIPPC_03925.
- 4 H2O + 4 ATP + 4 L-Glutamine + Adenosyl cobyrinate diamide => 4 ADP + 4 Phosphate + 4 L-Glutamate + 4 H+ + Adenosylcobyric acid in the cytosol. adenosylcobyric acid synthase (glutamine-hydrolysing) (EC 6.3.5.10), encoded by KJIPPC_03955.
- ATP + (R)-1-Aminopropan-2-yl phosphate + Adenosylcobyric acid => ADP + Phosphate + H+ + Adenosyl cobinamide phosphate in the cytosol. adenosylcobyric acid:(R)-1-aminopropan-2-yl phosphate ligase (EC 6.3.1.10), encoded by KJIPPC_03940.
- GTP + Adenosyl cobinamide phosphate => PPi + H+ + Adenosylcobinamide-GDP in the cytosol. Adenosyl cobinamide phosphate guanyltransferase (EC 2.7.7.62), encoded by KJIPPC_03920.
- ATP + 1-Aminopropan-2-ol + Adenosylcobyric acid => ADP + Phosphate + H+ + Adenosyl cobinamide in the cytosol. adenosylcobyric acid:(R)-1-aminopropan-2-ol ligase (ADP-forming) (EC 6.3.1.10), encoded by KJIPPC_03940.
- ATP + Adenosyl cobinamide => ADP + H+ + Adenosyl cobinamide phosphate in the cytosol. Adenosyl cobinamide kinase (EC 2.7.1.156), encoded by KJIPPC_03920 or KJIPPC_03930.
- GTP + Adenosyl cobinamide => GDP + H+ + Adenosyl cobinamide phosphate in the cytosol. rxn04413 (EC 2.7.1.156), encoded by KJIPPC_03920 or KJIPPC_03930.
- H+ + L-Threonine phosphate => CO2 + (R)-1-Aminopropan-2-yl phosphate in the cytosol. L-threonine-O-3-phosphate carboxy-lyase (EC 4.1.1.81), encoded by KJIPPC_03950.
- Co2+ + Sirohydrochlorin <=> 2 H+ + Cobalt-precorrin 2 in the cytosol. sirohydrochlorin cobalt-lyase (EC 4.99.1.3), encoded by KJIPPC_03120 or KJIPPC_03125.
- ATP + H+ + Cobinamide => Triphosphate + Adenosyl cobinamide in the cytosol. ATP:cobinamide Cobeta-adenosyltransferase (EC 2.5.1.17), encoded by KJIPPC_02160.
- Nicotinate ribonucleotide + Dimethylbenzimidazole <=> H+ + Niacin + alpha-Ribazole 5'-phosphate in the cytosol. Nicotinate-nucleotide:dimethylbenzimidazole phospho-D-ribosyltransferase (EC 2.4.2.21), encoded by KJIPPC_03915.
- H2O + alpha-Ribazole 5'-phosphate => Phosphate + alpha-Ribazole in the cytosol. alpha-ribazole 5-phosphate phosphatase (EC 3.1.3.73), encoded by KJIPPC_03935.
- NADP + Precorrin 6B <=> NADPH + H+ + Precorrin 6A in the cytosol. precorrin-6Y:NADP+ oxidoreductase (EC 1.3.1.54), encoded by KJIPPC_03905.

Genes: KJIPPC_03890, KJIPPC_03940, KJIPPC_04095, KJIPPC_02160, KJIPPC_03950, KJIPPC_03920, KJIPPC_03930, KJIPPC_03955, KJIPPC_03960, KJIPPC_03895, KJIPPC_03120, KJIPPC_03125, KJIPPC_03885, KJIPPC_03935, KJIPPC_03925, KJIPPC_03900, KJIPPC_03910, KJIPPC_03915, KJIPPC_03905

Subsystem: Porphyrin and chlorophyll metabolism